Path2Models BMID000000142464: Lipopolysaccharide biosynthesis
Organism: Legionella pneumophila subsp. pneumophila (strain Philadelphia 1 / ATCC 33152 / DSM 7513)
16 reactions and 19 genes.
The model assigns no subsystems; reactions are grouped by the KEGG pathway of their KEGG reaction, so a group may be only a fragment of its pathway. Arrows are two-way because the pipeline did not curate directions.

1. D-glycero-beta-D-manno-heptose-7-phosphate aldose-ketose-isomerase (MNXR4759_i), EC 5.3.1.28
   sedoheptulose 7-phosphate(2-) <=> D-glycero-beta-D-manno-heptose 7-phosphate  (intracellular)
   Genes: LPE509_00013

2. D-glycero-beta-D-manno-heptose 1,7-bisphosphate 7-phosphohydrolase (MNXR2786_i), EC 3.1.3.82
   D-glycero-beta-D-manno-heptose 1,7-bisphosphate + H2O <=> D-glycero-beta-D-manno-heptose 1-phosphate + phosphate  (intracellular)
   Genes: LPE509_01348

3. R05146 (MNXR37169_i), EC 2.3.1.-
   (KDO)2-(lauroyl)-lipid IVA + holo-[acyl-carrier protein] <=> a dodecanoyl-[acp] + (KDO)2-lipid IVA  (intracellular)
   Genes: LPE509_00069 or LPE509_00070 or LPE509_02871

4. CMP-3-deoxy-D-manno-oct-2-ulosonate:(KDO)-lipid IVA 3-deoxy-D-manno-oct-2-ulosonate transferase (MNXR3620_i), EC 2.4.99.13
   H(+) + CMP + (KDO)2-lipid IVA <=> (KDO)-lipid IVA + CMP-3-deoxy-D-manno-octulosonate  (intracellular)
   Genes: LPE509_00748

5. CTP:3-deoxy-D-manno-octulosonate cytidylyltransferase (MNXR3174_i), EC 2.7.7.38
   H(+) + diphosphate(3-) + CMP-3-deoxy-D-manno-octulosonate <=> CTP(3-) + 3-deoxy-D-manno-octulosonate  (intracellular)
   Genes: LPE509_01270

6. 3-Deoxy-D-manno-octulosonate-8-phosphate 8-phosphohydrolase (MNXR3175_i), EC 3.1.3.45
   phosphate + 3-deoxy-D-manno-octulosonate <=> 8-phosphonato-3-deoxy-D-manno-oct-2-ulosonate(3-) + H2O  (intracellular)
   Genes: LPE509_02377

7. phosphoenolpyruvate:D-arabinose-5-phosphate C-(1-carboxyvinyl)transferase (phosphate-hydrolysing, 2-carboxy-2-oxoethyl-forming) (MNXR3176_i), EC 2.5.1.55, 4.1.2.16
   D-arabinose 5-phosphate + H2O + phosphoenolpyruvate <=> 8-phosphonato-3-deoxy-D-manno-oct-2-ulosonate(3-) + phosphate  (intracellular)
   Genes: LPE509_01983

8. CMP-3-deoxy-D-manno-oct-2-ulosonate:lipid IVA 3-deoxy-D-manno-oct-2-ulosonate transferase (MNXR3619_i), EC 2.4.99.12
   H(+) + (KDO)-lipid IVA + CMP <=> lipid IVA(4-) + CMP-3-deoxy-D-manno-octulosonate  (intracellular)
   Genes: LPE509_00748

9. ATP:2,3,2',3'-tetrakis(3-hydroxytetradecanoyl)-D-glucosaminyl-beta-D-1,6-glucosaminyl-alpha-phosphate 4-O'-phosphotransferase (MNXR5010_i), EC 2.7.1.130
   H(+) + lipid IVA(4-) + ADP <=> lipid A disaccharide + ATP  (intracellular)
   Genes: LPE509_01369

10. UDP-2,3-bis(3-hydroxytetradecanoyl)glucosamine:2,3-bis-(3-hydroxytetradecanoyl)-alpha-D-glucosaminyl-1-phosphate 2,3-bis(3-hydroxytetradecanoyl)-glucosaminyltransferase (MNXR55674_i), EC 2.4.1.182
   H(+) + lipid A disaccharide + UDP <=> UDP-2,3-bis(3-hydroxytetradecanoyl)-D-glucosamine(2-) + lipid X(2-)  (intracellular)
   Genes: LPE509_00065 or LPE509_01832

11. UDP-2,3-bis[(3R)-3-hydroxymyristoyl]-alpha-D-glucosamine 2,3-bis[(3R)-3-hydroxymyristoyl]-beta-D-glucosaminyl 1-phosphate phosphohydrolase (MNXR5314_i), EC 3.6.1.54
   2 H(+) + lipid X(2-) + UMP(2-) <=> UDP-2,3-bis(3-hydroxytetradecanoyl)-D-glucosamine(2-) + H2O  (intracellular)
   Genes: LPE509_01650

12. (3R)-3-hydroxymyristoyl-[acyl-carrier protein]:UDP-3-O-[(3R)-3-hydroxymyristoyl]-alpha-D-glucosamine N-acetyltransferase (MNXR36061_i), EC 2.3.1.191
   UDP-2,3-bis(3-hydroxytetradecanoyl)-D-glucosamine(2-) + holo-[acyl-carrier protein] <=> (3R)-3-Hydroxytetradecanoyl-[acyl-carrier protein] + UDP-3-O-[(3R)-3-hydroxytetradecanoyl]-D-glucosamine(1-)  (intracellular)
   Genes: LPE509_00066 or LPE509_02708 or LPE509_03139

13. (R)-3-Hydroxytetradecanoly-[acyl-carrier-protein]:UDP-N-acetyl-glucosamine 3-O-(3-hydroxytetradecanoyl)transferase (MNXR36064_i), EC 2.3.1.129
   UDP-3-O-[(3R)-3-hydroxytetradecanoyl]-N-acetyl-alpha-D-glucosamine + holo-[acyl-carrier protein] <=> (3R)-3-Hydroxytetradecanoyl-[acyl-carrier protein] + UDP-N-acetyl-alpha-D-glucosamine(2-)  (intracellular)
   Genes: LPE509_00067 or LPE509_02706

14. UDP-3-O-[(3R)-3-hydroxymyristoyl]-N-acetylglucosamine amidohydrolase (MNXR56025_i), EC 3.5.1.108
   H2O + UDP-3-O-[(3R)-3-hydroxytetradecanoyl]-N-acetyl-alpha-D-glucosamine <=> UDP-3-O-[(3R)-3-hydroxytetradecanoyl]-D-glucosamine(1-) + acetate  (intracellular)
   Genes: LPE509_00428

15. D-glycero-alpha-D-manno-heptose 1,7-bisphosphate 7-phosphohydrolase (MNXR9056_i), EC 3.1.3.83
   H2O + D-glycero-alpha-D-manno-heptose 1,7-bisphosphate <=> D-glycero-alpha-D-manno-heptose 1-phosphate + phosphate  (intracellular)
   Genes: LPE509_01348

16. D-glycero-alpha-D-manno-heptose 7-phosphate aldose-ketose-isomerase (MNXR19003_i), EC 5.3.1.28
   sedoheptulose 7-phosphate(2-) <=> D-glycero-alpha-D-manno-heptose 7-phosphate  (intracellular)
   Genes: LPE509_00013

Genes: LPE509_01270, LPE509_02377, LPE509_01369, LPE509_00065, LPE509_01832, LPE509_00013, LPE509_01348, LPE509_00069, LPE509_00070, LPE509_02871, LPE509_00748, LPE509_01650, LPE509_01983, LPE509_00066, LPE509_02708, LPE509_03139, LPE509_00428, LPE509_00067, LPE509_02706